Organism: Homo sapiens
Category: Metabolite Pathway / Metabolic

Description:
A triglyceride (TG, triacylglycerol, TAG, or triacylglyceride) is an ester derived from glycerol and three fatty acids. Triglycerides are the main constituents of body fat in humans and other animals, as well as vegetable fat. They are also present in the blood to enable the bidirectional transference of adipose fat and blood glucose from the liver, and are a major component of human skin oils. (Wikipedia) De novo biosynthesis of triglycerides is also known as the phosphatidic acid pathway, and it is mainly associated with the liver and adipose tissue. All membrane-localized enzymes are coloured dark green in the image. First, dihydroxyacetone phosphate (or glycerone phosphate) from glycolysis is used by the cytosolic enzyme glycerol-3-phosphate dehydrogenase [NAD(+)] to synthesize sn-glycerol 3-phosphate. Second, the mitochondrial outer membrane enzyme glycerol-3-phosphate acyltransferase esterifies an acyl-group to the sn-1 position of sn-glycerol 3-phosphate to form 1-acyl-sn-glycerol 3-phosphate (lysophosphatidic acid or LPA). The next three steps are localized to the endoplasmic reticulum membrane. The enzyme 1-acyl-sn-glycerol-3-phosphate acyltransferase converts LPA into phosphatidic acid (1,2-diacyl-sn-glycerol 3-phosphate) by esterifying an acyl-group to the sn-2 position of the glycerol backbone. Next, magnesium-dependent phosphatidate phosphatase catalyzes the conversion of phosphatidic acid into diacylglycerol. Last, the enzyme diacylglycerol O-acyltransferase synthesizes triacylglycerol from diacylglycerol and a fatty acyl-CoA.

Proteins:
Glycerol-3-phosphate acyltransferase 1, mitochondrial (GPAM, Q9HCL2); Glycerol-3-phosphate dehydrogenase [NAD(+)], cytoplasmic (GPD1, P21695); 1-acyl-sn-glycerol-3-phosphate acyltransferase alpha (AGPAT1, Q99943); Diacylglycerol O-acyltransferase 1 (DGAT1, O75907); Phosphatidate phosphatase LPIN1 (LPIN1, Q14693)

Metabolites:
Coenzyme A; DG(18:1(9Z)/20:4(8Z,11Z,14Z,17Z)/0:0); Dihydroxyacetone phosphate; Eicosatetraenoyl-CoA; Glycerol 3-phosphate; Hydrogen Ion; LPA(18:1(9Z)/0:0); Linoleoyl-CoA; NAD; NADH; Oleoyl-CoA; PA(18:1(9Z)/20:4(8Z,11Z,14Z,17Z)); Phosphate; TG(18:1(9Z)/20:4(8Z,11Z,14Z,17Z)/18:2(9Z,12Z)); Water

Reactions:
1. NADH + Dihydroxyacetone phosphate + Hydrogen Ion => NAD + Glycerol 3-phosphate; enzyme: Glycerol-3-phosphate dehydrogenase [NAD(+)], cytoplasmic (GPD1)
2. Oleoyl-CoA + Glycerol 3-phosphate => Coenzyme A + LPA(18:1(9Z)/0:0); enzyme: Glycerol-3-phosphate acyltransferase 1, mitochondrial (GPAM)
3. LPA(18:1(9Z)/0:0) + Eicosatetraenoyl-CoA => Coenzyme A + PA(18:1(9Z)/20:4(8Z,11Z,14Z,17Z)); enzyme: 1-acyl-sn-glycerol-3-phosphate acyltransferase alpha (AGPAT1)
4. Water + PA(18:1(9Z)/20:4(8Z,11Z,14Z,17Z)) => DG(18:1(9Z)/20:4(8Z,11Z,14Z,17Z)/0:0) + Phosphate; enzyme: Phosphatidate phosphatase LPIN1 (LPIN1)
5. Linoleoyl-CoA + DG(18:1(9Z)/20:4(8Z,11Z,14Z,17Z)/0:0) => Coenzyme A + TG(18:1(9Z)/20:4(8Z,11Z,14Z,17Z)/18:2(9Z,12Z)); enzyme: Diacylglycerol O-acyltransferase 1 (DGAT1)

Linked pathways:
Glycolysis via Dihydroxyacetone phosphate

References:
PMID 18238778, PMID 21873652, PMID 16214399, PMID 8944226, PMID 24549054, PMID 7772607, PMID 14702039, PMID 17974005

Pathway: De Novo Triacylglycerol Biosynthesis TG(18:1(9Z)/20:4(8Z,11Z,14Z,17Z)/18:2(9Z,12Z)) (SMP0022503, PW023378)